One subsystem of SRR9221899.asm1 (Gibbons-Lab/2021_microbiome_course_data), a genome-scale metabolic model of an organism or community that the file does not name: 4 reactions and 7 genes.
The model file names no subsystems; reactions are grouped by the subsystem or pathway that their identifiers have in BiGG, VMH, KEGG or MetaCyc, so a group may be only a fragment of its pathway.

reaction | equation | compartment | EC | gene rule | PMID
CELLBpts_2 | Cellobiose [extracellular space] + 2 H+ [cytosol] + Phosphoenolpyruvate [cytosol] => Cellobiose 6 phosphate C12H21O14P [cytosol] + Pyruvate [cytosol] | several | - | k79_97_2 | -
GLCADpts | Alpha D-glucose [extracellular space] + Phosphoenolpyruvate [cytosol] => Alpha-D-glucose 6 phosphate [cytosol] + Pyruvate [cytosol] | several | - | (k79_18_73 and k79_83_75) or (k79_83_75 and k79_83_76) | -
D-sorbitol transport via PEP:Pyr PTS | Phosphoenolpyruvate [cytosol] + D-Sorbitol [extracellular space] => Pyruvate [cytosol] + D-Sorbitol 6-phosphate [cytosol] | several | - | k79_83_73 and k79_83_74 | -
TGTpts | Phosphoenolpyruvate [cytosol] + Tagatose [extracellular space] => Pyruvate [cytosol] + D-Tagatose 6-phosphate [cytosol] | several | - | k79_71_30 | -

Genes: k79_97_2, k79_18_73, k79_83_75, k79_83_76, k79_83_73, k79_83_74, k79_71_30

Subsystem: PEP-dependent transporter